Pre-synaptic neuron GSMM (SchroederLabWSU/ecMMU1868-TPS): Androgen and estrogen synthesis and metabolism (part 1 of 2)
Organism: Mus musculus
155 reactions and 55 genes.

- Proton + Nicotinamide Adenine Dinucleotide Phosphate - Reduced + Oxygen + Pregnenolone + 16.9105 prot_A0A494B9N2 → 17Alpha-Hydroxypregnenolone + Water + Nicotinamide Adenine Dinucleotide Phosphate in the cytoplasm. Steroid 17Alpha-Monooxygenase, encoded by Cyp17a1.
- 17Alpha-Hydroxypregnenolone + 2 Proton + 2 Nicotinamide Adenine Dinucleotide Phosphate - Reduced + Oxygen + 0.112296 prot_A0A494B9N2 → Acetaldehyde + 3Beta-Hydroxyandrost-5-En-17-One + 2 Water + 2 Nicotinamide Adenine Dinucleotide Phosphate in the cytoplasm. 17Alpha-Hydroxypregnenolone Acetaldehyde-Lyase, encoded by Cyp17a1.
- 3Beta-Hydroxyandrost-5-En-17-One + Nicotinamide Adenine Dinucleotide + 0.00238451 prot_O35469 → Androst-5-Ene-3,17-Dione + Proton + Nicotinamide Adenine Dinucleotide - Reduced in the cytoplasm. 3Beta-Hydroxy-Delta5-Steroid Dehydrogenase, encoded by Hsd3b6.
- 3Beta-Hydroxyandrost-5-En-17-One + Nicotinamide Adenine Dinucleotide + 0.00238934 prot_P24815 → Androst-5-Ene-3,17-Dione + Proton + Nicotinamide Adenine Dinucleotide - Reduced in the cytoplasm. 3Beta-Hydroxy-Delta5-Steroid Dehydrogenase, encoded by Hsd3b1.
- 3Beta-Hydroxyandrost-5-En-17-One + Nicotinamide Adenine Dinucleotide + 15.9406 prot_Q61694 → Androst-5-Ene-3,17-Dione + Proton + Nicotinamide Adenine Dinucleotide - Reduced in the cytoplasm. 3Beta-Hydroxy-Delta5-Steroid Dehydrogenase, encoded by Hsd3b5.
- 3Beta-Hydroxyandrost-5-En-17-One + Nicotinamide Adenine Dinucleotide + 0.00238758 prot_P26150 → Androst-5-Ene-3,17-Dione + Proton + Nicotinamide Adenine Dinucleotide - Reduced in the cytoplasm. 3Beta-Hydroxy-Delta5-Steroid Dehydrogenase, encoded by Hsd3b3.
- 3Beta-Hydroxyandrost-5-En-17-One + Nicotinamide Adenine Dinucleotide + 0.00238145 prot_P26149 → Androst-5-Ene-3,17-Dione + Proton + Nicotinamide Adenine Dinucleotide - Reduced in the cytoplasm. 3Beta-Hydroxy-Delta5-Steroid Dehydrogenase, encoded by Hsd3b2.
- 3Beta-Hydroxyandrost-5-En-17-One + Nicotinamide Adenine Dinucleotide + 202.12 prot_Q3UIU9 → Androst-5-Ene-3,17-Dione + Proton + Nicotinamide Adenine Dinucleotide - Reduced in the cytoplasm. 3Beta-Hydroxy-Delta5-Steroid Dehydrogenase, encoded by Hsd3b4.
- 3Beta-Hydroxyandrost-5-En-17-One + Nicotinamide Adenine Dinucleotide → Androst-5-Ene-3,17-Dione + Proton + Nicotinamide Adenine Dinucleotide - Reduced in the cytoplasm. 3Beta-Hydroxy-Delta5-Steroid Dehydrogenase, encoded by Hsd3b8.
- 17Alpha-Hydroxypregnenolone + 3'-Phosphoadenylyl Sulfate + 0.429961 prot_A0A1B0GR49 → 17Alpha-Hydroxypregnenolone Sulfate + Proton + Adenosine 3,5-Bismonophosphate in the cytoplasm. Alcohol Sulfotransferase, encoded by Sult2b1.
- 17Alpha-Hydroxypregnenolone + Nicotinamide Adenine Dinucleotide + 0.00238451 prot_O35469 → Pregn-5-Ene-3,20-Dione-17-Ol + Proton + Nicotinamide Adenine Dinucleotide - Reduced in the cytoplasm. 3Beta-Hydroxy-Delta5-Steroid Dehydrogenase, encoded by Hsd3b6.
- Pregn-5-Ene-3,20-Dione-17-Ol + 0.00238451 prot_O35469 → 17Alpha-Hydroxyprogesterone in the cytoplasm. Steroid Delta-Isomerase, encoded by Hsd3b6.
- Pregn-5-Ene-3,20-Dione-17-Ol + 0.00238934 prot_P24815 → 17Alpha-Hydroxyprogesterone in the cytoplasm. Steroid Delta-Isomerase, encoded by Hsd3b1.
- Pregn-5-Ene-3,20-Dione-17-Ol + 15.9406 prot_Q61694 → 17Alpha-Hydroxyprogesterone in the cytoplasm. Steroid Delta-Isomerase, encoded by Hsd3b5.
- Pregn-5-Ene-3,20-Dione-17-Ol + 0.00238758 prot_P26150 → 17Alpha-Hydroxyprogesterone in the cytoplasm. Steroid Delta-Isomerase, encoded by Hsd3b3.
- Pregn-5-Ene-3,20-Dione-17-Ol + 0.00238145 prot_P26149 → 17Alpha-Hydroxyprogesterone in the cytoplasm. Steroid Delta-Isomerase, encoded by Hsd3b2.
- Pregn-5-Ene-3,20-Dione-17-Ol + 1171.89 prot_Q3UIU9 → 17Alpha-Hydroxyprogesterone in the cytoplasm. Steroid Delta-Isomerase, encoded by Hsd3b4.
- Pregn-5-Ene-3,20-Dione-17-Ol → 17Alpha-Hydroxyprogesterone in the cytoplasm. Steroid Delta-Isomerase, encoded by Hsd3b8.
- 17Alpha-Hydroxypregnenolone + Nicotinamide Adenine Dinucleotide + 0.00238934 prot_P24815 → Pregn-5-Ene-3,20-Dione-17-Ol + Proton + Nicotinamide Adenine Dinucleotide - Reduced in the cytoplasm. 3Beta-Hydroxy-Delta5-Steroid Dehydrogenase, encoded by Hsd3b1.
- 17Alpha-Hydroxypregnenolone + Nicotinamide Adenine Dinucleotide + 15.9406 prot_Q61694 → Pregn-5-Ene-3,20-Dione-17-Ol + Proton + Nicotinamide Adenine Dinucleotide - Reduced in the cytoplasm. 3Beta-Hydroxy-Delta5-Steroid Dehydrogenase, encoded by Hsd3b5.
- 17Alpha-Hydroxypregnenolone + Nicotinamide Adenine Dinucleotide + 0.00238758 prot_P26150 → Pregn-5-Ene-3,20-Dione-17-Ol + Proton + Nicotinamide Adenine Dinucleotide - Reduced in the cytoplasm. 3Beta-Hydroxy-Delta5-Steroid Dehydrogenase, encoded by Hsd3b3.
- 17Alpha-Hydroxypregnenolone + Nicotinamide Adenine Dinucleotide + 0.00238145 prot_P26149 → Pregn-5-Ene-3,20-Dione-17-Ol + Proton + Nicotinamide Adenine Dinucleotide - Reduced in the cytoplasm. 3Beta-Hydroxy-Delta5-Steroid Dehydrogenase, encoded by Hsd3b2.
- 17Alpha-Hydroxypregnenolone + Nicotinamide Adenine Dinucleotide + 202.12 prot_Q3UIU9 → Pregn-5-Ene-3,20-Dione-17-Ol + Proton + Nicotinamide Adenine Dinucleotide - Reduced in the cytoplasm. 3Beta-Hydroxy-Delta5-Steroid Dehydrogenase, encoded by Hsd3b4.
- 17Alpha-Hydroxypregnenolone + Nicotinamide Adenine Dinucleotide → Pregn-5-Ene-3,20-Dione-17-Ol + Proton + Nicotinamide Adenine Dinucleotide - Reduced in the cytoplasm. 3Beta-Hydroxy-Delta5-Steroid Dehydrogenase, encoded by Hsd3b8.
- 3Beta-Hydroxyandrost-5-En-17-One [endoplasmic_reticulum] + Nicotinamide Adenine Dinucleotide [endoplasmic_reticulum] + 0.00238451 prot_O35469 [cytoplasm] → Androst-5-Ene-3,17-Dione [endoplasmic_reticulum] + Proton [endoplasmic_reticulum] + Nicotinamide Adenine Dinucleotide - Reduced [endoplasmic_reticulum]. 3Beta-Hydroxy-Delta5-Steroid Dehydrogenase, encoded by Hsd3b6.
- 3Beta-Hydroxyandrost-5-En-17-One [endoplasmic_reticulum] + Nicotinamide Adenine Dinucleotide [endoplasmic_reticulum] + 0.00238934 prot_P24815 [cytoplasm] → Androst-5-Ene-3,17-Dione [endoplasmic_reticulum] + Proton [endoplasmic_reticulum] + Nicotinamide Adenine Dinucleotide - Reduced [endoplasmic_reticulum]. 3Beta-Hydroxy-Delta5-Steroid Dehydrogenase, encoded by Hsd3b1.
- 3Beta-Hydroxyandrost-5-En-17-One [endoplasmic_reticulum] + Nicotinamide Adenine Dinucleotide [endoplasmic_reticulum] + 15.9406 prot_Q61694 [cytoplasm] → Androst-5-Ene-3,17-Dione [endoplasmic_reticulum] + Proton [endoplasmic_reticulum] + Nicotinamide Adenine Dinucleotide - Reduced [endoplasmic_reticulum]. 3Beta-Hydroxy-Delta5-Steroid Dehydrogenase, encoded by Hsd3b5.
- 3Beta-Hydroxyandrost-5-En-17-One [endoplasmic_reticulum] + Nicotinamide Adenine Dinucleotide [endoplasmic_reticulum] + 0.00238758 prot_P26150 [cytoplasm] → Androst-5-Ene-3,17-Dione [endoplasmic_reticulum] + Proton [endoplasmic_reticulum] + Nicotinamide Adenine Dinucleotide - Reduced [endoplasmic_reticulum]. 3Beta-Hydroxy-Delta5-Steroid Dehydrogenase, encoded by Hsd3b3.
- 3Beta-Hydroxyandrost-5-En-17-One [endoplasmic_reticulum] + Nicotinamide Adenine Dinucleotide [endoplasmic_reticulum] + 0.00238145 prot_P26149 [cytoplasm] → Androst-5-Ene-3,17-Dione [endoplasmic_reticulum] + Proton [endoplasmic_reticulum] + Nicotinamide Adenine Dinucleotide - Reduced [endoplasmic_reticulum]. 3Beta-Hydroxy-Delta5-Steroid Dehydrogenase, encoded by Hsd3b2.
- 3Beta-Hydroxyandrost-5-En-17-One [endoplasmic_reticulum] + Nicotinamide Adenine Dinucleotide [endoplasmic_reticulum] + 202.12 prot_Q3UIU9 [cytoplasm] → Androst-5-Ene-3,17-Dione [endoplasmic_reticulum] + Proton [endoplasmic_reticulum] + Nicotinamide Adenine Dinucleotide - Reduced [endoplasmic_reticulum]. 3Beta-Hydroxy-Delta5-Steroid Dehydrogenase, encoded by Hsd3b4.
- 3Beta-Hydroxyandrost-5-En-17-One + Nicotinamide Adenine Dinucleotide → Androst-5-Ene-3,17-Dione + Proton + Nicotinamide Adenine Dinucleotide - Reduced in the endoplasmic_reticulum. 3Beta-Hydroxy-Delta5-Steroid Dehydrogenase, encoded by Hsd3b8.
- Nicotinamide Adenine Dinucleotide + 0.00238451 prot_O35469 + Testosterone → Androst-4-Ene-3,17-Dione + Proton + Nicotinamide Adenine Dinucleotide - Reduced in the cytoplasm. Steroid Delta-Isomerase, encoded by Hsd3b6.
- Androst-4-Ene-3,17-Dione + Proton + Nicotinamide Adenine Dinucleotide Phosphate - Reduced + 5.75463 prot_Q8VCX1 → 5Alpha-Androstane-3,17-Dione + Nicotinamide Adenine Dinucleotide Phosphate in the cytoplasm. Delta4-3-Oxosteroid 5Beta-Reductase, encoded by Akr1d1.
- 5Alpha-Androstane-3,17-Dione + Nicotinamide Adenine Dinucleotide Phosphate + 5.75463 prot_Q8VCX1 → Androst-4-Ene-3,17-Dione + Proton + Nicotinamide Adenine Dinucleotide Phosphate - Reduced in the cytoplasm. Delta4-3-Oxosteroid 5Beta-Reductase (reversible), encoded by Akr1d1.
- 5Alpha-Androstane-3,17-Dione + Proton + Nicotinamide Adenine Dinucleotide - Reduced + 27.0137 prot_Q91WR5 → Androsterone + Nicotinamide Adenine Dinucleotide in the cytoplasm. 3 (Or 17)Alpha-Hydroxysteroid Dehydrogenase, encoded by Akr1c21.
- Androsterone + Proton + 0.697194 prot_A0AAA9WWD8 + Sulfate → Androsterone Sulfate + Water in the cytoplasm. Steryl-Sulfatase, encoded by Sts.
- Androsterone Sulfate + Water + 0.613853 prot_A0AAA9WWD8 → Androsterone + Proton + Sulfate in the cytoplasm. Steryl-Sulfatase (reversible), encoded by Sts.
- 17Beta-Hydroxy-5Alpha-Androstan-3-One + Proton + 0.485267 prot_A0AAA9WWD8 + Sulfate → 5Alpha-Dihydrotestosterone Sulfate + Water in the cytoplasm. Steryl-Sulfatase, encoded by Sts.
- 5Alpha-Dihydrotestosterone Sulfate + Water + 0.398972 prot_A0AAA9WWD8 → 17Beta-Hydroxy-5Alpha-Androstan-3-One + Proton + Sulfate in the cytoplasm. Steryl-Sulfatase (reversible), encoded by Sts.
- 17Beta-Hydroxy-5Alpha-Androstan-3-One + Proton + Nicotinamide Adenine Dinucleotide Phosphate - Reduced + 0.912804 prot_standard → 5Alpha-Androstane-3Alpha,17Beta-Diol + Nicotinamide Adenine Dinucleotide Phosphate in the cytoplasm. 3Alpha-Hydroxysteroid 3-Dehydrogenase (Si-Specific) (reversible), no gene assigned. MetaNetX MNXR143341.
- 5Alpha-Androstane-3Alpha,17Beta-Diol + Nicotinamide Adenine Dinucleotide Phosphate + 0.912804 prot_standard → 17Beta-Hydroxy-5Alpha-Androstan-3-One + Proton + Nicotinamide Adenine Dinucleotide Phosphate - Reduced in the cytoplasm. 3Alpha-Hydroxysteroid 3-Dehydrogenase (Si-Specific), no gene assigned. MetaNetX MNXR143341.
- 5Alpha-Androstane-3,17-Dione + Proton + Nicotinamide Adenine Dinucleotide - Reduced + 1.34116 prot_Q8K023 → Androsterone + Nicotinamide Adenine Dinucleotide in the cytoplasm. 3 (Or 17)Alpha-Hydroxysteroid Dehydrogenase, encoded by Akr1c18.
- 5Alpha-Androstane-3,17-Dione + Proton + Nicotinamide Adenine Dinucleotide - Reduced + 192.666 prot_A0A1Y7VNR7 → Androsterone + Nicotinamide Adenine Dinucleotide in the cytoplasm. 3 (Or 17)Alpha-Hydroxysteroid Dehydrogenase, encoded by Akr1c6.
- 5Alpha-Androstane-3,17-Dione + Proton + Nicotinamide Adenine Dinucleotide Phosphate - Reduced + 23.2071 prot_Q91WR5 → Androsterone + Nicotinamide Adenine Dinucleotide Phosphate in the cytoplasm. 3 (Or 17)Alpha-Hydroxysteroid Dehydrogenase, encoded by Akr1c21.
- 5Alpha-Androstane-3,17-Dione + Proton + Nicotinamide Adenine Dinucleotide Phosphate - Reduced + 1.34116 prot_Q8K023 → Androsterone + Nicotinamide Adenine Dinucleotide Phosphate in the cytoplasm. 3 (Or 17)Alpha-Hydroxysteroid Dehydrogenase, encoded by Akr1c18.
- 5Alpha-Androstane-3,17-Dione + Proton + Nicotinamide Adenine Dinucleotide Phosphate - Reduced + 192.666 prot_A0A1Y7VNR7 → Androsterone + Nicotinamide Adenine Dinucleotide Phosphate in the cytoplasm. 3 (Or 17)Alpha-Hydroxysteroid Dehydrogenase, encoded by Akr1c6.
- Nicotinamide Adenine Dinucleotide + 0.00238934 prot_P24815 + Testosterone → Androst-4-Ene-3,17-Dione + Proton + Nicotinamide Adenine Dinucleotide - Reduced in the cytoplasm. Steroid Delta-Isomerase, encoded by Hsd3b1.
- Nicotinamide Adenine Dinucleotide + 15.9406 prot_Q61694 + Testosterone → Androst-4-Ene-3,17-Dione + Proton + Nicotinamide Adenine Dinucleotide - Reduced in the cytoplasm. Steroid Delta-Isomerase, encoded by Hsd3b5.
- Nicotinamide Adenine Dinucleotide + 0.00238758 prot_P26150 + Testosterone → Androst-4-Ene-3,17-Dione + Proton + Nicotinamide Adenine Dinucleotide - Reduced in the cytoplasm. Steroid Delta-Isomerase, encoded by Hsd3b3.
- Nicotinamide Adenine Dinucleotide + 0.00238145 prot_P26149 + Testosterone → Androst-4-Ene-3,17-Dione + Proton + Nicotinamide Adenine Dinucleotide - Reduced in the cytoplasm. Steroid Delta-Isomerase, encoded by Hsd3b2.
- Nicotinamide Adenine Dinucleotide + 202.12 prot_Q3UIU9 + Testosterone → Androst-4-Ene-3,17-Dione + Proton + Nicotinamide Adenine Dinucleotide - Reduced in the cytoplasm. Steroid Delta-Isomerase, encoded by Hsd3b4.
- Nicotinamide Adenine Dinucleotide + Testosterone → Androst-4-Ene-3,17-Dione + Proton + Nicotinamide Adenine Dinucleotide - Reduced in the cytoplasm. Steroid Delta-Isomerase, encoded by Hsd3b8.
- Nicotinamide Adenine Dinucleotide [endoplasmic_reticulum] + 0.00238451 prot_O35469 [cytoplasm] + Testosterone [endoplasmic_reticulum] → Androst-4-Ene-3,17-Dione [endoplasmic_reticulum] + Proton [endoplasmic_reticulum] + Nicotinamide Adenine Dinucleotide - Reduced [endoplasmic_reticulum]. Steroid Delta-Isomerase, encoded by Hsd3b6.
- Nicotinamide Adenine Dinucleotide [endoplasmic_reticulum] + 0.00238934 prot_P24815 [cytoplasm] + Testosterone [endoplasmic_reticulum] → Androst-4-Ene-3,17-Dione [endoplasmic_reticulum] + Proton [endoplasmic_reticulum] + Nicotinamide Adenine Dinucleotide - Reduced [endoplasmic_reticulum]. Steroid Delta-Isomerase, encoded by Hsd3b1.
- Nicotinamide Adenine Dinucleotide [endoplasmic_reticulum] + 15.9406 prot_Q61694 [cytoplasm] + Testosterone [endoplasmic_reticulum] → Androst-4-Ene-3,17-Dione [endoplasmic_reticulum] + Proton [endoplasmic_reticulum] + Nicotinamide Adenine Dinucleotide - Reduced [endoplasmic_reticulum]. Steroid Delta-Isomerase, encoded by Hsd3b5.
- Nicotinamide Adenine Dinucleotide [endoplasmic_reticulum] + 0.00238758 prot_P26150 [cytoplasm] + Testosterone [endoplasmic_reticulum] → Androst-4-Ene-3,17-Dione [endoplasmic_reticulum] + Proton [endoplasmic_reticulum] + Nicotinamide Adenine Dinucleotide - Reduced [endoplasmic_reticulum]. Steroid Delta-Isomerase, encoded by Hsd3b3.
- Nicotinamide Adenine Dinucleotide [endoplasmic_reticulum] + 0.00238145 prot_P26149 [cytoplasm] + Testosterone [endoplasmic_reticulum] → Androst-4-Ene-3,17-Dione [endoplasmic_reticulum] + Proton [endoplasmic_reticulum] + Nicotinamide Adenine Dinucleotide - Reduced [endoplasmic_reticulum]. Steroid Delta-Isomerase, encoded by Hsd3b2.
- Nicotinamide Adenine Dinucleotide [endoplasmic_reticulum] + 202.12 prot_Q3UIU9 [cytoplasm] + Testosterone [endoplasmic_reticulum] → Androst-4-Ene-3,17-Dione [endoplasmic_reticulum] + Proton [endoplasmic_reticulum] + Nicotinamide Adenine Dinucleotide - Reduced [endoplasmic_reticulum]. Steroid Delta-Isomerase, encoded by Hsd3b4.
- Nicotinamide Adenine Dinucleotide + Testosterone → Androst-4-Ene-3,17-Dione + Proton + Nicotinamide Adenine Dinucleotide - Reduced in the endoplasmic_reticulum. Steroid Delta-Isomerase, encoded by Hsd3b8.
- Proton + Nicotinamide Adenine Dinucleotide Phosphate - Reduced + 0.0162074 prot_Q99N99 + Testosterone → 17Beta-Hydroxy-5Alpha-Androstan-3-One + Nicotinamide Adenine Dinucleotide Phosphate in the cytoplasm. 3-Oxo-5Alpha-Steroid 4-Dehydrogenase (NADP+), encoded by Srd5a2.
- Proton + Nicotinamide Adenine Dinucleotide Phosphate - Reduced + 0.0136527 prot_F6WPW1 + Testosterone → 17Beta-Hydroxy-5Alpha-Androstan-3-One + Nicotinamide Adenine Dinucleotide Phosphate in the cytoplasm. 3-Oxo-5Alpha-Steroid 4-Dehydrogenase (NADP+), encoded by Srd5a3.
- Proton + Nicotinamide Adenine Dinucleotide Phosphate - Reduced + 0.0166485 prot_A0A0R4J136 + Testosterone → 17Beta-Hydroxy-5Alpha-Androstan-3-One + Nicotinamide Adenine Dinucleotide Phosphate in the cytoplasm. 3-Oxo-5Alpha-Steroid 4-Dehydrogenase (NADP+), encoded by Srd5a1.
- Proton + Nicotinamide Adenine Dinucleotide Phosphate - Reduced + Oxygen + 8.74591 prot_Q91W87 + Testosterone → Water + Nicotinamide Adenine Dinucleotide Phosphate + W Hydroxy Testosterone in the cytoplasm. Unspecific Monooxygenase, encoded by Cyp2d22.
- Proton + Nicotinamide Adenine Dinucleotide Phosphate - Reduced + Oxygen + 0.402731 prot_C3UPC8 + Testosterone → Water + Nicotinamide Adenine Dinucleotide Phosphate + W Hydroxy Testosterone in the cytoplasm. Unspecific Monooxygenase, encoded by Cyp19a1.
- Proton + Nicotinamide Adenine Dinucleotide Phosphate - Reduced + Oxygen + 217.043 prot_Q8BRY0 + Testosterone → Water + Nicotinamide Adenine Dinucleotide Phosphate + W Hydroxy Testosterone in the cytoplasm. Unspecific Monooxygenase, encoded by Cyp1b1.
- Proton + Nicotinamide Adenine Dinucleotide Phosphate - Reduced + Oxygen + 288.067 prot_D6RJ25 + Testosterone → Water + Nicotinamide Adenine Dinucleotide Phosphate + W Hydroxy Testosterone in the cytoplasm. Unspecific Monooxygenase, encoded by Cyp2c66.
- Proton + Nicotinamide Adenine Dinucleotide Phosphate - Reduced + Oxygen + 0.127567 prot_Q148B1 + Testosterone → Water + Nicotinamide Adenine Dinucleotide Phosphate + W Hydroxy Testosterone in the cytoplasm. Unspecific Monooxygenase, encoded by Cyp2c65.
- Proton + Nicotinamide Adenine Dinucleotide Phosphate - Reduced + Oxygen + 0.127608 prot_P56655 + Testosterone → Water + Nicotinamide Adenine Dinucleotide Phosphate + W Hydroxy Testosterone in the cytoplasm. Unspecific Monooxygenase, encoded by Cyp2c38.
- Proton + Nicotinamide Adenine Dinucleotide Phosphate - Reduced + Oxygen + 0.126443 prot_Q64458 + Testosterone → Water + Nicotinamide Adenine Dinucleotide Phosphate + W Hydroxy Testosterone in the cytoplasm. Unspecific Monooxygenase, encoded by Cyp2c29.
- Proton + Nicotinamide Adenine Dinucleotide Phosphate - Reduced + Oxygen + 0.126695 prot_P56656 + Testosterone → Water + Nicotinamide Adenine Dinucleotide Phosphate + W Hydroxy Testosterone in the cytoplasm. Unspecific Monooxygenase, encoded by Cyp2c39.
- Proton + Nicotinamide Adenine Dinucleotide Phosphate - Reduced + Oxygen + 0.134418 prot_Q05A20 + Testosterone → Water + Nicotinamide Adenine Dinucleotide Phosphate + W Hydroxy Testosterone in the cytoplasm. Unspecific Monooxygenase, encoded by Cyp1a1.
- Proton + Nicotinamide Adenine Dinucleotide Phosphate - Reduced + Oxygen + 0.132044 prot_B6VGH4 + Testosterone → Water + Nicotinamide Adenine Dinucleotide Phosphate + W Hydroxy Testosterone in the cytoplasm. Unspecific Monooxygenase, encoded by Cyp1a2.
- Proton + Nicotinamide Adenine Dinucleotide Phosphate - Reduced + Oxygen + 2.47307 prot_Q3TNA0 + Testosterone → Water + Nicotinamide Adenine Dinucleotide Phosphate + W Hydroxy Testosterone in the cytoplasm. Unspecific Monooxygenase, encoded by Cyp4b1.
- Proton + Nicotinamide Adenine Dinucleotide Phosphate - Reduced + Oxygen + 0.224103 prot_Q9JMA7 + Testosterone → Water + Nicotinamide Adenine Dinucleotide Phosphate + W Hydroxy Testosterone in the cytoplasm. Unspecific Monooxygenase, encoded by Cyp3a41b.
- Proton + Nicotinamide Adenine Dinucleotide Phosphate - Reduced + Oxygen + 7.18836 prot_Q9CX98 + Testosterone → Water + Nicotinamide Adenine Dinucleotide Phosphate + W Hydroxy Testosterone in the cytoplasm. Unspecific Monooxygenase, encoded by Cyp2u1.
- Proton + Nicotinamide Adenine Dinucleotide Phosphate - Reduced + Oxygen + 0.13059 prot_D3Z707 + Testosterone → Water + Nicotinamide Adenine Dinucleotide Phosphate + W Hydroxy Testosterone in the cytoplasm. Unspecific Monooxygenase, encoded by Cyp3a25.
- Proton + Nicotinamide Adenine Dinucleotide Phosphate - Reduced + Oxygen + 0.526455 prot_Q3UW87 + Testosterone → Water + Nicotinamide Adenine Dinucleotide Phosphate + W Hydroxy Testosterone in the cytoplasm. Unspecific Monooxygenase, encoded by Cyp3a13.
- Proton + Nicotinamide Adenine Dinucleotide Phosphate - Reduced + Oxygen + 0.228801 prot_A0A0G2JE14 + Testosterone → Water + Nicotinamide Adenine Dinucleotide Phosphate + W Hydroxy Testosterone in the cytoplasm. Unspecific Monooxygenase, encoded by Cyp3a59.
- Proton + Nicotinamide Adenine Dinucleotide Phosphate - Reduced + Oxygen + 1.23229 prot_D3YYZ0 + Testosterone → Water + Nicotinamide Adenine Dinucleotide Phosphate + W Hydroxy Testosterone in the cytoplasm. Unspecific Monooxygenase, encoded by Cyp3a57.
- Proton + Nicotinamide Adenine Dinucleotide Phosphate - Reduced + Oxygen + 0.112999 prot_D3Z7F1 + Testosterone → Water + Nicotinamide Adenine Dinucleotide Phosphate + W Hydroxy Testosterone in the cytoplasm. Unspecific Monooxygenase, encoded by Cyp2s1.
- Proton + Nicotinamide Adenine Dinucleotide Phosphate - Reduced + Oxygen + 9.03573 prot_B2RY43 + Testosterone → Water + Nicotinamide Adenine Dinucleotide Phosphate + W Hydroxy Testosterone in the cytoplasm. Unspecific Monooxygenase, encoded by Cyp4f40.
- Proton + Nicotinamide Adenine Dinucleotide Phosphate - Reduced + Oxygen + 0.236854 prot_A0A3Q4EC89 + Testosterone → Water + Nicotinamide Adenine Dinucleotide Phosphate + W Hydroxy Testosterone in the cytoplasm. Unspecific Monooxygenase, encoded by Cyp4f14.
- Proton + Nicotinamide Adenine Dinucleotide Phosphate - Reduced + Oxygen + 5.96299 prot_Q6A152 + Testosterone → Water + Nicotinamide Adenine Dinucleotide Phosphate + W Hydroxy Testosterone in the cytoplasm. Unspecific Monooxygenase, encoded by Cyp4x1.
- Proton + Nicotinamide Adenine Dinucleotide Phosphate - Reduced + Oxygen + 49.3137 prot_Q8VCA4 + Testosterone → Water + Nicotinamide Adenine Dinucleotide Phosphate + W Hydroxy Testosterone in the cytoplasm. Unspecific Monooxygenase, encoded by Cyp4f15.
- Proton + Nicotinamide Adenine Dinucleotide Phosphate - Reduced + Oxygen + 0.304686 prot_Q3UEN8 + Testosterone → Water + Nicotinamide Adenine Dinucleotide Phosphate + W Hydroxy Testosterone in the cytoplasm. Unspecific Monooxygenase, encoded by Cyp3a11.
- Proton + Nicotinamide Adenine Dinucleotide Phosphate - Reduced + Oxygen + 0.129071 prot_G3X8Q9 + Testosterone → Water + Nicotinamide Adenine Dinucleotide Phosphate + W Hydroxy Testosterone in the cytoplasm. Unspecific Monooxygenase, encoded by Cyp2b10.
- Proton + Nicotinamide Adenine Dinucleotide Phosphate - Reduced + Oxygen + 19.4852 prot_P33267 + Testosterone → Water + Nicotinamide Adenine Dinucleotide Phosphate + W Hydroxy Testosterone in the cytoplasm. Unspecific Monooxygenase, encoded by Cyp2f2.
- Proton + Nicotinamide Adenine Dinucleotide Phosphate - Reduced + Oxygen + 0.128863 prot_P15392 + Testosterone → Water + Nicotinamide Adenine Dinucleotide Phosphate + W Hydroxy Testosterone in the cytoplasm. Unspecific Monooxygenase, encoded by Cyp2a4.
- Proton + Nicotinamide Adenine Dinucleotide Phosphate - Reduced + Oxygen + 0.0342229 prot_F7B9W9 + Testosterone → Water + Nicotinamide Adenine Dinucleotide Phosphate + W Hydroxy Testosterone in the cytoplasm. Unspecific Monooxygenase, encoded by Cyp2a5.